Cardiolipin Biosynthesis CL(20:5(5Z,8Z,11Z,14Z,17Z)/18:0/16:0/20:5(5Z,8Z,11Z,14Z,17Z)) (SMP0238719)

Organism: Homo sapiens
Category: Metabolite Pathway / Metabolic

Reactions among these elements:
1. Dihydroxyacetone phosphate + NADH => Glycerol 3-phosphate + NAD; enzyme: Glycerol-3-phosphate dehydrogenase [NAD(+)], cytoplasmic (GPD1)
2. Eicosapentaenoyl-CoA + Glycerol 3-phosphate => Coenzyme A + LysoPA(20:5(5Z,8Z,11Z,14Z,17Z)/0:0); enzyme: Glycerol-3-phosphate acyltransferase (GPAM)

Proteins:
Glycerol-3-phosphate dehydrogenase [NAD(+)], cytoplasmic (GPD1, P21695); 1-Acyl-sn-glycerol-3-phosphate acyltransferase epsilon (AGPAT5, Q9NUQ2); Phosphatidate cytidylyltransferase 2 (CDS2, O95674); CDP-diacylglycerol--glycerol-3-phosphate 3-phosphatidyltransferase, mitochondrial (PGS1, Q32NB8); Phosphatidylglycerophosphatase and protein-tyrosine phosphatase 1 (PTPMT1, Q8WUK0); Cardiolipin synthase (CRLS1, Q9UJA2); Glycerol-3-phosphate acyltransferase

Genes in the diagram:
GPAM

Metabolites:
CDP-DG(16:0/20:5(5Z,8Z,11Z,14Z,17Z)); Coenzyme A; Cytidine monophosphate; Cytidine triphosphate; Dihydroxyacetone phosphate; Eicosapentaenoyl-CoA; Glycerol 3-phosphate; Hydrogen Ion; LysoPA(20:5(5Z,8Z,11Z,14Z,17Z)/0:0); NAD; NADH; PA(20:5(5Z,8Z,11Z,14Z,17Z)/18:0); PG(16:0/16:0); Phosphate; Pyrophosphate; Stearoyl-CoA; Water

Summary:
Cardiolipin (CL) is an important component of the inner mitochondrial membrane where it constitutes about 20% of the total lipid composition. It is essential for the optimal function of numerous enzymes that are involved in mitochondrial energy metabolism (Wikipedia). Cardiolipin biosynthesis occurs mainly in the mitochondria, but there also exists an alternative synthesis route for CDP-diacylglycerol that takes place in the endoplasmic reticulum. This second route may supplement this pathway. All membrane-localized enzymes are coloured dark green in the image. First, dihydroxyacetone phosphate (or glycerone phosphate) from glycolysis is used by the cytosolic enzyme glycerol-3-phosphate dehydrogenase [NAD(+)] to synthesize sn-glycerol 3-phosphate. Second, the mitochondrial outer membrane enzyme glycerol-3-phosphate acyltransferase esterifies an acyl-group to the sn-1 position of sn-glycerol 3-phosphate to form 1-acyl-sn-glycerol 3-phosphate (lysophosphatidic acid or LPA). Third, the enzyme 1-acyl-sn-glycerol-3-phosphate acyltransferase converts LPA into phosphatidic acid (PA or 1,2-diacyl-sn-glycerol 3-phosphate) by esterifying an acyl-group to the sn-2 position of the glycerol backbone. PA is then transferred to the inner mitochondrial membrane to continue cardiolipin synthesis. Fourth, magnesium-dependent phosphatidate cytidylyltransferase catalyzes the conversion of PA into CDP-diacylglycerol. Fifth, CDP-diacylglycerol--glycerol-3-phosphate 3-phosphatidyltransferase synthesizes phosphatidylglycerophosphate (PGP). Sixth, phosphatidylglycerophosphatase and protein-tyrosine phosphatase dephosphorylates PGP to form phosphatidylglycerol (PG). Last, cardiolipin synthase catalyzes the synthesis of cardiolipin by transferring a phosphatidyl group from a second CDP-diacylglycerol to PG. It requires a divalent metal cation cofactor.

References:
PMID 16678169, PMID 21173190, PMID 22409430, PMID 16460752, PMID 24549054, PMID 7772607, PMID 14702039, PMID 17974005